Phosphonate and phosphinate metabolism in Yersinia pestis bv. Antiqua (strain Nepal516)
Subsystem of Path2Models BMID000000141375, a genome-scale metabolic model of Yersinia pestis bv. Antiqua (strain Nepal516). It holds 5 reactions and 9 genes.
The model assigns no subsystems; reactions are grouped by the KEGG pathway of their KEGG reaction, so a group may be only a fragment of its pathway. Arrows are two-way because the pipeline did not curate directions.

reaction | equation | compartment | EC | gene rule | PMID
Phosphonoacetate phosphonohydrolase | H2O + hydrogen phosphonatoacetate(2-) <-> H(+) + acetate + phosphate | intracellular | 3.11.1.2 | YPN_2217 | -
RXN0-6732.c | H(+) + methylphosphonate + ATP <-> alpha-D-ribose 1-methylphosphonate 5-triphosphate + adenine | intracellular | 2.7.8.37 | YPN_0625 or YPN_0628 or YPN_0629 or YPN_0630 or YPN_0631 | -
RXN0-6733.c | 2 H(+) + diphosphate(3-) + alpha-D-ribose 1-methylphosphonate 5-phosphate <-> alpha-D-ribose 1-methylphosphonate 5-triphosphate + H2O | intracellular | 3.6.1.63 | YPN_0624 | -
alpha-D-Ribose 1-methylphosphonate 5-phosphate <=> alpha-D-Ribose-1,2-cyclic-phosphate-5-phosphate + Methane | alpha-D-ribose 1-methylphosphonate 5-phosphate <-> kegg_C20440 + methane | intracellular | 4.7.1.1 | YPN_0627 | -
alpha-D-Ribose-1,2-cyclic-phosphate-5-phosphate + H2O <=> D-Ribose 1,5-bisphosphate | kegg_C20440 + H2O <-> alpha-D-ribose 1,5-bisphosphate | intracellular | 3.1.4.55 | YPN_0622 | -

Genes: YPN_2217, YPN_0625, YPN_0628, YPN_0629, YPN_0630, YPN_0631, YPN_0624, YPN_0627, YPN_0622